tRNA Charging (SMP0393421)

Organism: Prevotella copri
Category: Metabolite Pathway / Metabolic
Propagated by homology from SMP0000820

Description
This pathway is a compilation of Escherichia coli tRNA charging reactions involving amino acids transported into the cell. The aminoacyl-tRNA synthetase is an enzyme that attaches the appropriate amino acid onto its tRNA by catalyzing the esterification of a specific cognate amino acid or its precursor to one of all its compatible cognate tRNAs to form an aminoacyl-tRNA, which plays an important role in RNA translation. 20 different Aminoacyl-tRNA synthetases can make 20 different types of aa-tRNA for each amino acid according to the genetic code. This process is called "charging" or "loading" the tRNA with amino acid. Ribosome can transfer the amino acid from tRNA to a growing peptide after the tRNA is charged.